KBase model GCF_000195855.1: Pyruvate metabolism
Organism: Mycobacterium leprae TN
5 reactions and 5 genes.
The model file names no subsystems; reactions are grouped by the subsystem or pathway that their identifiers have in BiGG, VMH, KEGG or MetaCyc, so a group may be only a fragment of its pathway.

- Phosphate + Oxaloacetate + H+ ⇌ H2O + CO2 + Phosphoenolpyruvate in the cytosol. phosphate:oxaloacetate carboxy-lyase (adding phosphate;phosphoenolpyruvate-forming) (EC 4.1.1.31), encoded by ML0578.
- ATP + Phosphate + Pyruvate ⇌ PPi + AMP + Phosphoenolpyruvate + 2 H+ in the cytosol. ATP:pyruvate,phosphate phosphotransferase (EC 2.7.9.1), encoded by ML0955.
- 2 Cytochrome c3+ + L-Lactate ⇌ Pyruvate + 2 H+ + 2 Cytochrome c2+ in the cytosol. (S)-Lactate:ferricytochrome-c 2-oxidoreductase (EC 1.1.2.3), encoded by ML2046.
- H2O + (R)-S-Lactoylglutathione → GSH + H+ + D-Lactate in the cytosol. (R)-S-Lactoylglutathione hydrolase (EC 3.1.2.6), encoded by ML0493.
- H2O + Acetyl-CoA + Glyoxalate → CoA + H+ + L-Malate in the cytosol. acetyl-CoA:glyoxylate C-acetyltransferase (thioester-hydrolysing, carboxymethyl-forming) (EC 2.3.3.9, 4.1.3.2), encoded by ML2069.